Citrate cycle (TCA cycle) in an organism or community that the file does not name
Subsystem of model_iRV930 (hongzhonglu/AlphaGEM), a genome-scale metabolic model of an organism or community that the file does not name. It holds 24 reactions and 24 genes.

reaction | equation | compartment | EC | gene rule | PMID
Isocitrate+NAD+=>2-Oxoglutarate+CO2+NADH+H+ | NAD+ + Isocitrate → CO2 + H+ + 2-Oxoglutarate + NADH | mitochondrial | 1.1.1.41 | IDH2 [CAALFM_C203080WA] or IDH1 [CAALFM_C109630WA] | -
2-Oxoglutarate+Thiamindiphosphate=>3-Carboxy-1-hydroxypropyl-ThPP+CO2 | Thiamin diphosphate + 2-Oxoglutarate → CO2 + 3-Carboxy-1-hydroxypropyl-ThPP | mitochondrial | 1.2.4.2 | KGD1 [CAALFM_C300880WA] | -
3-Carboxy-1-hydroxypropyl-ThPP+EnzymeN6-(lipoyl)lysine<=>[Dihydrolipoyllysine-residuesuccinyltransferase]S-succinyldihydrolipoyllysine+Thiamindiphosphate | 3-Carboxy-1-hydroxypropyl-ThPP + Enzyme N6-(lipoyl)lysine ⇌ [Dihydrolipoyllysine-residue succinyltransferase] S-succinyldihydrolipoyllysine + Thiamin diphosphate | mitochondrial | 1.2.4.2 | KGD1 [CAALFM_C300880WA] | -
Pyruvate+Thiamindiphosphate=>2-(alpha-Hydroxyethyl)thiaminediphosphate+CO2 | Pyruvate + Thiamin diphosphate → CO2 + 2-(alpha-Hydroxyethyl)thiamine diphosphate | mitochondrial | 1.2.4.1 | PDA1 [CAALFM_C407110CA] or PDB1 [CAALFM_C404150CA] | -
2-(alpha-Hydroxyethyl)thiaminediphosphate+EnzymeN6-(lipoyl)lysine=>[Dihydrolipoyllysine-residueacetyltransferase]S-acetyldihydrolipoyllysine+Thiamindiphosphate | 2-(alpha-Hydroxyethyl)thiamine diphosphate + Enzyme N6-(lipoyl)lysine → [Dihydrolipoyllysine-residue acetyltransferase] S-acetyldihydrolipoyllysine + Thiamin diphosphate | mitochondrial | 1.2.4.1 | PDA1 [CAALFM_C407110CA] or PDB1 [CAALFM_C404150CA] | -
Acetyl-CoA+EnzymeN6-(dihydrolipoyl)lysine<=>CoA+[Dihydrolipoyllysine-residueacetyltransferase]S-acetyldihydrolipoyllysine | Enzyme N6-(dihydrolipoyl)lysine + Acetyl-CoA ⇌ [Dihydrolipoyllysine-residue acetyltransferase] S-acetyldihydrolipoyllysine + CoA | mitochondrial | 2.3.1.12 | LAT1 [CAALFM_C701640WA] | -
Succinyl-CoA+EnzymeN6-(dihydrolipoyl)lysine<=>CoA+[Dihydrolipoyllysine-residuesuccinyltransferase]S-succinyldihydrolipoyllysine | Succinyl-CoA + Enzyme N6-(dihydrolipoyl)lysine ⇌ [Dihydrolipoyllysine-residue succinyltransferase] S-succinyldihydrolipoyllysine + CoA | mitochondrial | 2.3.1.61 | KGD2 [CAALFM_CR07420WA] | -
Isocitrate+NAD+=>2-Oxoglutarate+CO2+NADH+H+ | NAD+ + Isocitrate → 2-Oxoglutarate + NADH + H+ + CO2 | CYTOPLASM | 1.1.1.286, 1.1.1.41 | IDH2 [CAALFM_C203080WA] or IDH1 [CAALFM_C109630WA] | -
ATP+Pyruvate+HCO3-<=>ADP+Orthophosphate+Oxaloacetate | ATP + Pyruvate + H+ + HCO3- ⇌ ADP + Oxaloacetate + Orthophosphate | CYTOPLASM | 6.4.1.1 | PYC2 [CAALFM_C403940CA] | -
ATP+Oxaloacetate=>ADP+Phosphoenolpyruvate+CO2 | Oxaloacetate + ATP → ADP + Phosphoenolpyruvate + CO2 | CYTOPLASM | 4.1.1.49 | PCK1 [CAALFM_CR00200WA] | -
(S)-Malate+NAD+<=>Oxaloacetate+NADH+H+ | NAD+ + (S)-Malate ⇌ Oxaloacetate + NADH + H+ | CYTOPLASM | 1.1.1.299, 1.1.1.37 | MDH1 [CAALFM_CR00540CA] or MDH1-3 [CAALFM_C210480WA] or MDH1-1 [CAALFM_C401900CA] | -
(S)-Malate+NAD+<=>Oxaloacetate+NADH+H+ | (S)-Malate + NAD+ ⇌ H+ + Oxaloacetate + NADH | mitochondrial | 1.1.1.37 | MDH1-3 [CAALFM_C210480WA] or MDH1 [CAALFM_CR00540CA] or MDH1-1 [CAALFM_C401900CA] | -
Acetyl-CoA+H2O+Oxaloacetate=>Citrate+CoA | H2O + Oxaloacetate + Acetyl-CoA → Citrate + CoA | mitochondrial | 2.3.3.1, 2.3.3.3 | - | -
Citrate<=>cis-Aconitate+H2O | Citrate ⇌ H2O + cis-Aconitate | mitochondrial | 4.2.1.3 | ACO1 [CAALFM_CR08210CA] or ACO2 [CAALFM_CR05790CA] | -
Isocitrate<=>cis-Aconitate+H2O | Isocitrate ⇌ H2O + cis-Aconitate | mitochondrial | 4.2.1.3 | ACO1 [CAALFM_CR08210CA] or ACO2 [CAALFM_CR05790CA] | -
ATP+Succinate+CoA<=>ADP+Orthophosphate+Succinyl-CoA | ATP + CoA + Succinate ⇌ ADP + Succinyl-CoA + Orthophosphate | mitochondrial | 6.2.1.5 | LSC1 [CAALFM_C101690CA] or LSC2 [CAALFM_CR06760CA] | -
Quinone+Succinate<=>Hydroquinone+Fumarate | Ubiquinone-6 + Succinate ⇌ Ubiquinol-6 + Fumarate | mitochondrial | 1.3.5.1 | SDH1 [CAALFM_C105260CA] or SDH12 [CAALFM_C406610CA] or SDH2 [CAALFM_CR05180CA] | -
(S)-Malate<=>Fumarate+H2O | (S)-Malate ⇌ H2O + Fumarate | mitochondrial | 4.2.1.2 | FUM11 [CAALFM_CR04530WA] or FUM12 [CAALFM_C307640CA] | -
EnzymeN6-(dihydrolipoyl)lysine+NAD+<=>EnzymeN6-(lipoyl)lysine+NADH+H+ | Enzyme N6-(dihydrolipoyl)lysine + NAD+ ⇌ H+ + Enzyme N6-(lipoyl)lysine + NADH | mitochondrial | 1.8.1.4 | LPD1 [CAALFM_CR07400CA] | -
Isocitrate+NADP+<=>Oxalosuccinate+NADPH+H+ | Isocitrate + NADP+ ⇌ NADPH + H+ + Oxalosuccinate | mitochondrial | 1.1.1.42 | IDP1 [CAALFM_C205890CA] or IDP2 [CAALFM_CR02360WA] | -
Oxalosuccinate=>2-Oxoglutarate+CO2 | Oxalosuccinate → CO2 + 2-Oxoglutarate | mitochondrial | 1.1.1.42 | IDP2 [CAALFM_CR02360WA] or IDP1 [CAALFM_C205890CA] | -
(S)-Malate<=>Fumarate+H2O | (S)-Malate ⇌ Fumarate + H2O | CYTOPLASM | 4.2.1.2 | FUM12 [CAALFM_C307640CA] or FUM11 [CAALFM_CR04530WA] | -
Isocitrate+NADP+<=>Oxalosuccinate+NADPH+H+ | NADP+ + Isocitrate ⇌ NADPH + Oxalosuccinate + H+ | CYTOPLASM | 1.1.1.42 | IDP1 [CAALFM_C205890CA] or IDP2 [CAALFM_CR02360WA] | -
Oxalosuccinate=>2-Oxoglutarate+CO2 | Oxalosuccinate → 2-Oxoglutarate + CO2 | CYTOPLASM | 1.1.1.42 | IDP2 [CAALFM_CR02360WA] or IDP1 [CAALFM_C205890CA] | -